Glycine, serine and threonine metabolism in Clostridioides difficile R20291
Subsystem of 645463.57 (emmamglass/PATHGENN), a genome-scale metabolic model of Clostridioides difficile R20291. It holds 24 reactions and 36 genes.
The model file names no subsystems; reactions are grouped by the subsystem or pathway that their identifiers have in BiGG, VMH, KEGG or MetaCyc, so a group may be only a fragment of its pathway.
Gene identifiers with a prefix, such as apm:HIMB5_00002710, appear to be sequence matches in KEGG and can belong to other species.

reaction | equation | compartment | EC | gene rule | PMID
rxn01142_c: Creatine amidinohydrolase | Creatine + H2O => Urea + Sarcosine | cytosol | 3.5.3.3 | apm:HIMB5_00002710 or mamo:A6B35_32655 or cfn:CFAL_02435 | -
rxn27933_c: Homoserine Dehydrogenase | L-Homoserine + NAD <=> L-Aspartate4-semialdehyde + NADH + H+ | cytosol | 1.1.1.3 | cfu:CFU_2457 or cdc:CD196_1025 or cdc:CD196_1502 | -
rxn27932_c: Homoserine Dehydrogenase | NADP + L-Homoserine <=> NADPH + H+ + L-Aspartate4-semialdehyde | cytosol | 1.1.1.3 | cfu:CFU_2457 or cdc:CD196_1025 or cdc:CD196_1502 | -
rxn33374_c: Aspartate-Semialdehyde Dehydrogenase | 4-Phospho-L-aspartate + NADPH + H+ <=> NADP + Phosphate + L-Aspartate4-semialdehyde | cytosol | 1.2.1.11 | kci:CKCE_0405 or cdf:CD630_32240 | -
rxn04786_c: L-2,4-diaminobutyrate:2-oxoglutarate 4-aminotransferase | L-Glutamate + L-Aspartate4-semialdehyde <=> L-2,4-Diaminobutyrate + 2-Oxoglutarate | cytosol | 2.6.1.-, 2.6.1.76 | pbh:AAW51_2718 | -
rxn35212_c: Glycine Transaminase | Glyoxalate + L-Glutamate <=> 2-Oxoglutarate + Glycine | cytosol | 2.6.1.4, 2.6.1.44 | pcl:Pcal_1612 or cex:CSE_12940 | -
rxn38130_c: 5,10-Methylenetetrahydrofolate:glycine hydroxymethyltransferase | L-Serine + Tetrahydrofolate <=> H2O + Glycine + 5-10-Methylenetetrahydrofolate | cytosol | 2.1.2.1 | cdc:CD196_2568 or cdf:CD630_28340 | -
rxn30384_c: Glycine-Cleavage Complex (Lipoylprotein), Mitochondrial | Glycine + H+ + Lipoylprotein <=> S-Aminomethyldihydrolipoylprotein + CO2 | cytosol | 1.4.4.2 | cdc:CD196_1581 or cdc:CD196_1580 | -
rxn33134_c: Serine--Glyoxylate Aminotransferase | Glyoxalate + L-Serine <=> Hydroxypyruvate + Glycine | cytosol | 2.6.1.45 | pcl:Pcal_1612 or cex:CSE_12940 | -
rxn38981_c: Rxn0-5234.M.Chlamyexp.L-Allo-Threonine | L-Allothreonine <=> Glycine + Acetaldehyde | cytosol | 4.1.2.48, 4.1.2.49, 4.1.2.5 | cdc:CD196_2431 | -
rxn35214_c: Threonine Aldolase | L-Threonine <=> Glycine + Acetaldehyde | cytosol | 4.1.2.5 | cdc:CD196_2431 | -
rxn33642_c: Serine--Pyruvate Aminotransferase | Pyruvate + L-Serine <=> L-Alanine + Hydroxypyruvate | cytosol | 2.6.1.51 | pcl:Pcal_1612 or cex:CSE_12940 | -
rxn30983_c: L-O-Phosphoserine phosphohydrolase | phosphoserine + H2O => L-Serine + Phosphate | cytosol | 3.1.3.3 | pdc:CDIF630_02014 or fpl:Ferp_0598 | -
rxn32961_c: L-Serine Ammonia-Lyase | L-Serine => NH3 + Pyruvate | cytosol | 4.2.1.13, 4.3.1.17, 4.3.1.19 | cdf:CD630_32220 or cdf:CD630_25140 | -
rxn33994_c: Tryptophan Synthase | L-Serine + Indoleglycerol phosphate <=> H2O + L-Tryptophan + Glyceraldehyde3-phosphate | cytosol | 4.2.1.20 | cst:CLOST_1979 | -
rxn38153_c: ATP:L-homoserine O-phosphotransferase | ATP + L-Homoserine => O-Phospho-L-homoserine + ADP + H+ | cytosol | 2.7.1.39 | hsw:Hsw_PA0101 or cdc:CD196_1983 | -
rxn31088_c: O-Phospho-L-homoserine phospho-lyase (adding water) | H2O + O-Phospho-L-homoserine => Phosphate + L-Threonine | cytosol | 4.2.3.1, 4.2.99.2 | cdc:CD196_1982 | -
rxn33043_c: L-Threonine:NAD+ oxidoreductase | NAD + L-Threonine <=> L-2-Amino-acetoacetate + NADH + H+ | cytosol | 1.1.1.103 | fek:C1H87_02770 | -
rxn30143_c: L-serine dehydratase | L-Threonine => NH3 + 2-Oxobutyrate | cytosol | 4.3.1.19 | cdf:CD630_25140 | -
rxn30386_c: dihydrolipoylprotein:NAD+ oxidoreductase | Dihydrolipolprotein + NAD <=> Lipoylprotein + NADH + H+ | cytosol | 1.8.1.4 | cdc:CD196_0669 or cdc:CD196_0040 | -
rxn31801_c: Phosphoglycerate Dehydrogenase | NAD + 3-Phosphoglycerate <=> 3-Phosphonooxypyruvate + NADH + H+ | cytosol | 1.1.1.95 | cdf:CD630_09950 or jpo:G7058_10180 | -
rxn16641_c: R09800 | Ectoine + H2O <=> (2S)-2-acetamido-4-aminobutanoate | cytosol | 3.5.4.44 | amt:Amet_1194 or bkw:BkAM31D_11445 or bco:Bcell_3360 or keb:GXN75_13265 | -
rxn27724_c: Aspartate Kinase | ATP + L-Aspartate <=> ADP + 4-Phospho-L-aspartate | cytosol | 2.7.2.4 | cdf:CD630_20540 or cdc:CD196_1185 | -
rxn32727_c: D-Serine Ammonia-Lyase | D-Serine => NH3 + Pyruvate | cytosol | 4.3.1.18 | ppr:PBPRA1270 | -